One subsystem of EMBL GEMs Planomonospora sphaerica JCM 9374, a genome-scale metabolic model of Planomonospora sphaerica JCM 9374: 12 reactions and 16 genes.
The model file names no subsystems; reactions are grouped by the subsystem or pathway that their identifiers have in BiGG, VMH, KEGG or MetaCyc, so a group may be only a fragment of its pathway.

- Acetate + ATP <=> Acetyl phosphate + ADP in the cytosol. Acetate kinase (EC 2.7.2.15), encoded by WP_068897551.1.
- Acetyl-CoA + Phosphate <=> Acetyl phosphate + CoA in the cytosol. Phosphotransacetylase (EC 2.3.1.8), encoded by WP_068897797.1.
- Acetate + ATP + CoA => Acetyl-CoA + AMP + Diphosphate in the cytosol. Acetyl-CoA synthetase (EC 6.2.1.1), encoded by WP_068894597.1 or WP_068898074.1.
- Acetaldehyde + CoA + NAD+ <=> Acetyl-CoA + H+ + NADH in the cytosol. Acetaldehyde dehydrogenase (acetylating) (EC 1.2.1.10), encoded by WP_068901634.1 or WP_068901770.1.
- Acetol + H+ + NADPH => (S)-Propane-1,2-diol + NADP+ in the cytosol. Aldose reductase (acetol), no gene assigned.
- Reduced glutathione + D-Lactaldehyde + NAD+ <=> H+ + (R)-S-Lactoylglutathione + NADH in the cytosol. D-Lactaldehyde NAD+ oxidoreductase (glutathione-formylating), encoded by WP_068897359.1 or WP_068897708.1.
- H+ + Oxaloacetate => CO2 + Pyruvate in the cytosol. Oxaloacetate decarboxylase (EC 4.1.1.3), encoded by WP_068893908.1.
- CoA + Pyruvate => Acetyl-CoA + Formate in the cytosol. Pyruvate formate lyase (EC 2.3.1.54), encoded by WP_068897185.1 or (WP_068897185.1 and WP_084008312.1).
- CoA + H+ + Pyruvate + Flavodoxin (oxidized) - obsolete => Acetyl-CoA + CO2 + Flavodoxin (reduced) - obsolete in the cytosol. Pyruvate flavodoxin oxidoreductase (EC 1.2.7.-, 1.2.7.1), encoded by WP_068897721.1 and WP_068898796.1.
- H+ + Pyruvate => Acetaldehyde + CO2 in the cytosol. Pyruvate decarboxylase (EC 4.1.1.1), encoded by WP_068895917.1.
- Acetaldehyde + H+ + NADH => Ethanol + NAD+ in the cytosol. Alcohol dehydrogenase  reverse rxn  acetaldehyde   ethanol (EC 1.1.1.71), encoded by WP_068901931.1 or WP_084009068.1.
- Ethanol + NAD+ <=> Acetaldehyde + H+ + NADH in the cytosol. Alcohol dehydrogenase (ethanol) (EC 1.1.1.71), encoded by WP_068897708.1 or WP_068901931.1 or WP_084009068.1.

Genes: WP_068901634.1, WP_068901770.1, WP_068897551.1, WP_068894597.1, WP_068898074.1, WP_068901931.1, WP_084009068.1, WP_068897708.1, WP_068897359.1, WP_068893908.1, WP_068897185.1, WP_084008312.1, WP_068897721.1, WP_068898796.1, WP_068897797.1, WP_068895917.1

Subsystem: Pyruvate metabolism